A KEGG organism pathway
Organism: Rhododendron vialii (Eukaryotes > Plants > Eudicots > Heath family)
Derived from the reference map by orthology, which does not show that the pathway is active here.

Reactions:
  trans-Cinnamate => 4-Coumarate. trans-Cinnamate + [Reduced NADPH---hemoprotein reductase] + Oxygen <=> 4-Coumarate + [Oxidized NADPH---hemoprotein reductase] + H2O (R02253, EC 1.14.14.91). Catalysed by trans-cinnamate 4-monooxygenase: 131315374, 131334135.
  6-Hydroxyhexanoic acid => Adipate semialdehyde. 6-Hydroxyhexanoic acid + NADP+ <=> Adipate semialdehyde + NADPH + H+ (R05231, EC 1.1.1.2). Catalysed by alcohol dehydrogenase (NADP+): 131300761, 131323127, 131323924.
  1-Hydroxymethylnaphthalene => 1-Naphthaldehyde. 1-Hydroxymethylnaphthalene + NAD+ <=> 1-Naphthaldehyde + NADH + H+ (R06917, EC 1.1.1.1). Catalysed by S-(hydroxymethyl)glutathione dehydrogenase / alcohol dehydrogenase: 131301494, 131319978, 131319979, 131320781, 131328867, 131330874.
  (2-Naphthyl)methanol => 2-Naphthaldehyde. (2-Naphthyl)methanol + NAD+ <=> 2-Naphthaldehyde + NADH + H+ (R06927, EC 1.1.1.1). Catalysed by S-(hydroxymethyl)glutathione dehydrogenase / alcohol dehydrogenase: 131301494, 131319978, 131319979, 131320781, 131328867, 131330874.
  Cinnamoyl-CoA => p-Coumaroyl-CoA. Cinnamoyl-CoA + [Reduced NADPH---hemoprotein reductase] + Oxygen <=> p-Coumaroyl-CoA + [Oxidized NADPH---hemoprotein reductase] + H2O (R08815, EC 1.14.14.91). Catalysed by trans-cinnamate 4-monooxygenase: 131315374, 131334135.

This pathway is Degradation of aromatic compounds - Rhododendron vialii.
KEGG pathway rvl01220
Class: Pathway map

Microorganisms are known to be capable of degrading diverse chemical substances including man-made chemicals in the environment that are mostly aromatic compounds. This diagram illustrates combination patterns of reaction modules for biodegradation of aromatic compounds, consisting of three main types of ring dihydroxylation modules, followed by meta- or ortho-cleavage modules, together with an optional preprocessing module for converting methyl group to carboxyl group on the aromatic ring.
